Purine catabolism in Bifidobacterium longum subsp longum 1 6B
Subsystem of AGORA2 Bifidobacterium longum subsp longum 1 6B, a genome-scale metabolic model of Bifidobacterium longum subsp longum 1 6B, version 2.01. It holds 7 reactions and 13 genes.

reaction | equation | compartment | EC | gene rule | PMID
5AIZCDC: 5aizc decarboxylase | 5-amino-1-(5-phospho-D-ribosyl)imidazole-4-carboxylate + H+ → 5-amino-1-(5-phospho-D-ribosyl)imidazole + CO2 | cytosol | 4.1.1.21 | (HMPREF1313_RS02220 and HMPREF1313_RS02225) or HMPREF1313_RS02220 or HMPREF1313_RS02225 | -
5HISAH: 5-Hydroxyisourate amidohydrolase | 5-Hydroxyisourate + H2O ⇌ 5-Hydroxy-2-oxo-4-ureido-2,5-dihydro-1H-imidazole-5-carboxylate + H+ | cytosol | - | WP_007054219.1 or HMPREF1313_RS02585 | -
ADNUC: adenosine hydrolase | Adenosine + H2O → Adenine + D-ribose | cytosol | 3.2.2.8 | (HMPREF1313_RS05680 or HMPREF1313_RS08010 or HMPREF1313_RS11140) or (WP_007056376.1 or HMPREF1313_RS02150) | -
NTD11: 5-Nucleotidase (IMP) | H2O + IMP → Inosine + phosphate | cytosol | 3.1.3.5, 3.1.3.99 | HMPREF1313_RS06570 or HMPREF1313_RS0111605 | -
PUNP5: Purine-Nucleoside Phosphorylase (Inosine) | Inosine + phosphate ⇌ Hypoxanthine + alpha-D-Ribose 1-phosphate | cytosol | 2.4.2.1, 2.4.2.15 | WP_007055253.1 | -
PUNP3: Purine-Nucleoside Phosphorylase (Guanosine) | Guanosine + phosphate ⇌ Guanine + alpha-D-Ribose 1-phosphate | cytosol | 2.4.2.1, 2.4.2.15 | WP_007055253.1 | -
XPPT: xanthine phosphoribosyltransferase | 5-Phospho-alpha-D-ribose 1-diphosphate + Xanthine → Diphosphate + Xanthosine 5-phosphate | cytosol | 2.4.2.22, 2.4.2.8 | HMPREF1313_RS08955 | -